Amino sugar and nucleotide sugar metabolism in an organism or community that the file does not name
Subsystem of iCTH669 (Wheaties91/ctherm_tsacch_coculture), a genome-scale metabolic model of an organism or community that the file does not name. It holds 6 reactions and 7 genes.
The model file names no subsystems; reactions are grouped by the subsystem or pathway that their identifiers have in BiGG, VMH, KEGG or MetaCyc, so a group may be only a fragment of its pathway.

- UDPglucuronate_c <=> UDP-L-iduronate in the cytosol. UDP-glucuronate 5-epimerase (EC 5.1.3.12), encoded by GenBank_NAD__dependent_epimerase/dehydratase_Clo1313_1999 or GenBank_NAD__dependent_epimerase/dehydratase_Clo1313_0892. KEGG R01387.
- NeuNGc + CTP_c => CMP-NeuNGc + PPi_c in the cytosol. CTP:N-glycoloylneuraminate cytidylyltransferase (EC 2.7.7.43), encoded by GenBank_acylneuraminate_cytidylyltransferase_Clo1313_0228. KEGG R04215; MetaNetX MNXR15600.
- N Acetyl D glucosamine1 phosphate c + UTP_c + H plus c => PPi_c + UDP N acetylglucosamine c in the cytosol. UTP:N-acetyl-alpha-D-glucosamine-1-phosphate uridylyltransferase (EC 2.7.7.23), encoded by GenBank_UDP__N__acetylglucosamine_pyrophosphorylase_Clo1313_0217. Rhea 13509, 13510, 13511, 13512; KEGG R00416; MetaNetX MNXR5200.
- H plus c + NADH_c + UDP N acetylglucosamine enolpyruvate c => NAD_c + UDP MurNAc c in the cytosol. UDP-N-acetylmuramate:NAD+ oxidoreductase (EC 1.1.1.158), encoded by GenBank_UDP__N__acetylenolpyruvoylglucosamine_reductase_Clo1313_2119. KEGG R03191; MetaNetX MNXR56251.
- H2O_c + 2 NAD_c + UDP N acetyl D galactosamine c <=> 3 H plus c + 2 NADH_c + UDP N acetyl D galactosaminuronic acid c in the cytosol. UDP-N-acetyl-D-galactosamine dehydrogenase (EC 1.1.1.-), encoded by GenBank_nucleotide_sugar_dehydrogenase_Clo1313_3003. KEGG R06894; MetaNetX MNXR60312.
- CDP 4 dehydro 6 deoxy D glucose c + H plus c + NADPH_c => CDP 4 dehydro 3 6 dideoxy D glucose c + H2O_c + NADP_c in the cytosol. CDP 4 dehydro 6 deoxyglucose reductase (NADP) (EC 1.17.1.1), encoded by GenBank_DegT/DnrJ/EryC1/StrS_aminotransferase_Clo1313_0145. Rhea 19657, 19658, 19659, 19660; KEGG R03392; MetaNetX MNXR15327.